A KEGG organism pathway
Organism: Mycobacteroides abscessus ATCC 19977 (Prokaryotes > Bacteria > Actinomycetota > Mycobacteroides)
Derived from the reference map by orthology, which does not show that the pathway is active here.

Genes:
MAB_1843: Probable D-alanyl-D-alanine dipeptidase [K08641; EC 3.4.13.22]
MAB_3286c: Probable D-alanine--D-alanine ligase DdlA [K01921; EC 6.3.2.4]
MAB_3739c: Alanine racemase [K01775; EC 5.1.1.1]
MAB_2002: UDP-N-acetylmuramoyl-tripeptide--D-alanyl-D-alanine ligase MurF [K01929; EC 6.3.2.10]
MAB_2003: Phospho-N-acetylmuramoyl-pentapeptide-transferaseMurX [K01000; EC 2.7.8.13]
MAB_2006: UDP-N-acetylglucosamine--N-acetylmuramyl-(pentapeptide) pyrophosphoryl-undecaprenol N-acetylglucosamine transferase MurG [K02563; EC 2.4.1.227]
MAB_2019: Putative VanY-type carboxypeptidase [K07260; EC 3.4.17.14]

The pathway described above: Vancomycin resistance - Mycobacteroides abscessus ATCC 19977
KEGG pathway mab01502
Class: Human Diseases > Drug resistance: antimicrobial

Vancomycin (VCM) is a glycopeptide antibiotic agent that inhibits the synthesis of peptidolgycan in the production of bacterial cell walls. It is active in most Gram-positive bacteria and acts by binding to the D-Ala-D-Ala C-terminus of pentapeptide, thus blocking the addition of subunits to the peptidoglycan backbone. The resistance to VCM was first described among enterococci in the late 1980s in Europe. Subsequently, vancomycin-resistant enteococci (VRE) have been observed in many countries. The genes encoding resistance are carried on plasmids that can tranfer themselves from cell to cell and on tranponsons that can jump from plamids to the chromosome. Up to now, at least six resistance operon types are characterized, namely VanA, VanB, VanC, VanD, VanE and VanG. The VanA and VanB operons are detected on plasmids or in the chromosome, whereas the rest are found in the chromosome. In addition, Streptomyces, which is non-pathogenic, non-glycopeptide-producing actinomycete, also shows high-level resistance to VCM. In Streptomyces, novel genes (vanK and vanJ) are characterized with no counterparts found in the resistance clusters of pathogenic bacteria. The expression of vancomycin resistance pathway is induced by the VanS-VanR two component system, and D-Ala-D-Lac or D-Ala-D-Ser dipsipeptides are formed in place of D-Ala-D-Ala dipeptide. Thus, VCM cannot bind to pentadepsipeptide[D-Lac] or pentadepsipeptide[D-Ser]. The D-Ala-D-Lac variation shows high levels of resistance to VCM, especially in VanA type, wheras the D-Ala-D-Ser variation shows low levels of resistance. The modified pepidoglycan can interact with cross-linking enzymes (PBPs), thus cell wall is successfully formed.
